AGORA2 Clostridium sp DL VIII: Methionine and cysteine metabolism
Organism: Clostridium sp DL VIII
22 reactions and 30 genes.

1. O-Acetyl-L-homoserine acetate-lyase, EC 2.5.1.49
   O-Acetyl-L-homoserine + Reduced thioredoxin + thiosulfate(2-) <=> Acetate + H+ + L-homocysteine + Sulfite + Oxidized thioredoxin  (cytosol)
   Genes: CDLVIII_RS26045 or CDLVIII_RS24785 or CDLVIII_RS02520

2. cysteine synthase (Thiosulfate), EC 2.5.1.47
   O-Acetyl-L-serine + Reduced thioredoxin + thiosulfate(2-) <=> Acetate + L-cysteine + H+ + Sulfite + Oxidized thioredoxin  (cytosol)
   Genes: CDLVIII_RS26200 or CDLVIII_RS06475

3. Cysteine Desulfhydrase, EC 4.4.1.1
   L-cysteine + H2O => Hydrogen sulfide + Ammonium + Pyruvate  (cytosol)
   Genes: CDLVIII_RS26010 or (CDLVIII_RS02765 or CDLVIII_RS18005)

4. O-acetylhomoserine (thiol)-lyase, EC 2.5.1.49
   O-Acetyl-L-homoserine + Hydrogen sulfide => Acetate + H+ + L-homocysteine  (cytosol)
   Genes: CDLVIII_RS02520 or CDLVIII_RS26045 or CDLVIII_RS24785

5. Adenosylhomocysteinase, EC 3.3.1.1
   S-Adenosyl-L-homocysteine + H2O <=> Adenosine + L-homocysteine  (cytosol)
   Genes: CDLVIII_RS13640

6. Cystathionine Beta-Synthase, EC 4.2.1.22
   L-homocysteine + L-serine => L-cystathionine + H2O  (cytosol)
   Genes: CDLVIII_RS26005

7. Cystathionine G-Lyase, EC 4.4.1.1
   L-cystathionine + H2O => 2-Oxobutanoate + L-cysteine + Ammonium  (cytosol)
   Genes: CDLVIII_RS26010

8. O-Acetyl-L-homoserine succinate-lyase (adding cysteine), EC 2.5.1.48
   O-Acetyl-L-homoserine + L-cysteine => Acetate + L-cystathionine + H+  (cytosol)
   Genes: CDLVIII_RS02760

9. cystathionine b-lyase, EC 4.4.1.8
   L-cystathionine + H2O => L-homocysteine + Ammonium + Pyruvate  (cytosol)
   Genes: CDLVIII_RS18005 or CDLVIII_RS02765

10. 5-MethyltetrahydrofolateL-homocysteine S-methyltransferase, EC 2.1.1.13
   5-Methyltetrahydrofolate + L-homocysteine <=> H+ + L-methionine + 5,6,7,8-Tetrahydrofolate  (cytosol)
   Genes: (CDLVIII_RS11315 or CDLVIII_RS15360) or CDLVIII_RS11310

11. Methionine Adenosyltransferase, EC 2.5.1.6
   ATP + H2O + L-methionine => S-Adenosyl-L-methionine + phosphate + Diphosphate  (cytosol)
   Genes: CDLVIII_RS04035 or CDLVIII_RS02445

12. S-Adenosyl-L-methionine DNA cytosine-5--methyltransferase
   S-Adenosyl-L-methionine + DNA cytosine => S-Adenosyl-L-homocysteine + DNA 5-methylcytosine + H+  (cytosol)
   Genes: CDLVIII_RS23445 or CDLVIII_RS10250

13. S-adenosylhomocysteine nucleosidase reversible, EC 3.2.2.9
   S-Adenosyl-L-homocysteine + H2O <=> Adenine + S-Ribosyl-L-homocysteine  (cytosol)
   Genes: (CDLVIII_RS14835 or CDLVIII_RS02465 or CDLVIII_RS22480 or CDLVIII_RS28715) and (CDLVIII_RS02465 or CDLVIII_RS14835 or CDLVIII_RS22480 or CDLVIII_RS28715)

14. S-ribosylhomocysteine cleavage enzyme, EC 4.4.1.21
   S-Ribosyl-L-homocysteine => 4,5-dihydroxy-2,3-pentanedione + L-homocysteine  (cytosol)
   Genes: CDLVIII_RS11300

15. L-methionine-S-oxide reductase, reversible, EC 1.8.4.13, 1.8.4.14
   L-Methionine Sulfoxide + Reduced thioredoxin <=> H2O + L-methionine + Oxidized thioredoxin  (cytosol)
   Genes: CDLVIII_RS11055

16. O-succinylhomoserine lyase reversible, EC 4.2.99.9
   L-cysteine + O-Succinyl-L-homoserine <=> L-cystathionine + H+ + Succinate  (cytosol)
   Genes: CDLVIII_RS02760

17. cysteine synthase, EC 2.5.1.47
   O-Acetyl-L-serine + Hydrogen sulfide => Acetate + L-cysteine + H+  (cytosol)
   Genes: CDLVIII_RS26200 or CDLVIII_RS06475

18. O-succinylhomoserine lyase (H2S), irreversible, EC 4.2.99.9
   Hydrogen sulfide + O-Succinyl-L-homoserine => H+ + L-homocysteine + Succinate  (cytosol)
   Genes: CDLVIII_RS24785 or CDLVIII_RS26045 or CDLVIII_RS02520

19. homoserine O-succinyltransferase, EC 2.3.1.46
   L-homoserine + Succinyl-CoA => CoA + O-Succinyl-L-homoserine  (cytosol)
   Genes: CDLVIII_RS10960

20. O-succinylhomoserine lyase (elimination)
   H2O + O-Succinyl-L-homoserine => 2-Oxobutanoate + H+ + Ammonium + Succinate  (cytosol)
   Genes: CDLVIII_RS02760

21. Serine acetyltransferase (EC 2.3.1.30)
   Acetyl-CoA + L-serine => O-Acetyl-L-serine + CoA  (cytosol)
   Genes: CDLVIII_RS29215 or CDLVIII_RS26195

22. L-Serine Ammonia-Lyase Ec:4.3.1.17
   L-serine => Ammonium + Pyruvate  (cytosol)
   Genes: (CDLVIII_RS05925 or CDLVIII_RS10495) and (CDLVIII_RS10495 or CDLVIII_RS05920)

Genes: CDLVIII_RS13640, CDLVIII_RS14835, CDLVIII_RS02465, CDLVIII_RS22480, CDLVIII_RS28715, CDLVIII_RS02520, CDLVIII_RS26045, CDLVIII_RS24785, CDLVIII_RS23445, CDLVIII_RS10250, CDLVIII_RS26010, CDLVIII_RS02765, CDLVIII_RS18005, CDLVIII_RS26200, CDLVIII_RS06475, CDLVIII_RS26005, CDLVIII_RS10960, CDLVIII_RS04035, CDLVIII_RS02445, CDLVIII_RS02760, CDLVIII_RS11055, CDLVIII_RS11315, CDLVIII_RS15360, CDLVIII_RS11310, CDLVIII_RS11300, CDLVIII_RS29215, CDLVIII_RS26195, CDLVIII_RS05925, CDLVIII_RS10495, CDLVIII_RS05920